2702.456 (emmamglass/bacterialvaginosis_interactions): Reactions with no subsystem
Organism: Gardnerella vaginalis
92 reactions and 39 genes.
The model names genes by KEGG entries, such as gva:HMPREF0424_0640. These are probably homologs, not this organism's own genes.

- H2S2O3 + O-Acetyl-L-serine + trdrd <=> Acetate + Sulfite + L-Cysteine + trdox + H+ in the cytosol. O3-Acetyl-L-serine acetate-lyase (adding hydrogen sulfide) (EC 2.5.1.47, 2.5.1.49), encoded by gva:HMPREF0424_0640 or pfla:Pflav_073950.
- Citrate <=> Acetate + Oxaloacetate in the cytosol. Citrate Oxaloacetate-Lyase (Forming Acetate From The Pro-S Carboxymethyl Group Of Citrate) (EC 4.1.3.6), no gene assigned.
- 3 H2O + NADP + H2S <=> NADPH + 5 H+ + Sulfite in the cytosol. Hydrogen Sulfide Nadp Oxidoreductase, no gene assigned.
- APS + trdrd <=> AMP + H+ + Sulfite + trdox in the cytosol. Amp,Sulfite:Thioredoxin-Disulfide Oxidoreductase(Adenosine-5'-Phosphosulfate-Forming) (EC 1.8.4.10), no gene assigned.
- 0.5 L-Asparagine + 0.05 L-Tryptophan + 0.5 L-Alanine + 0.25 L-Arginine + 0.5 L-Aspartate + 0.05 L-Cysteine + 0.25 L-Glutamine + 0.5 L-Glutamate + 0.5 Glycine + 0.05 L-Histidine + 0.5 L-Isoleucine + 0.5 L-Leucine + 0.5 L-Lysine + 0.25 L-Methionine + 0.5 L-Phenylalanine + 0.25 L-Proline + 0.5 L-Serine + 0.5 L-Threonine + 0.25 L-Tyrosine + 0.5 L-Valine + H2O + 20 ATP => Protein biosynthesis + 20 ADP + 20 Phosphate in the cytosol. Protein biosynthesis, no gene assigned.
- 0.4 Protein biosynthesis + 0.15 RNA transcription + 0.05 DNA replication + 0.05 Lipid + 0.2 Cell Wall polymer + 0.2 Cofactor Pool + 20 H2O + 20 ATP => Biomass + 20 ADP + 20 Phosphate in the cytosol. Biomass Reaction, no gene assigned.
- 2 L-Cysteine + NADP <=> L-Cystine + NADPH + H+ in the cytosol. NADPH:CoA-glutathione oxidoreductase (EC 1.8.1.10), no gene assigned.
- 2-Hydroxyethyl-ThPP + Pyruvate <=> TPP + (2S)-2-hydroxy-2-methyl-3-oxobutanoate in the cytosol. (S)-2-Acetolactate pyruvate-lyase (carboxylating) (EC 2.2.1.6), encoded by gvg:HMPREF0421_20896.
- 2-Oxobutyrate + 2-Hydroxyethyl-ThPP <=> 2-Aceto-2-hydroxybutanoate + TPP in the cytosol. (S)-2-Aceto-2-hydroxybutanoate pyruvate-lyase (carboxylating) (EC 2.2.1.6), encoded by gvg:HMPREF0421_20896.
- Pyruvate + 2-Hydroxyethyl-ThPP <=> TPP + ALCTT in the cytosol. 2-Acetolactate pyruvate-lyase (carboxylating) (EC 2.2.1.6), encoded by gvg:HMPREF0421_20896.
- 2 GTP <=> cdiGMP + 2 PPi + 2 H+ in the cytosol. Pled (EC 2.7.7.65), encoded by lrs:PX52LOC_01515 or mzi:HWN40_06070 or dto:TOL2_C38020 or pcay:FRD00_28285 or gba:J421_2715 or mbu:Mbur_1899.
- Base Q + tRNA guanine <=> tRNA queuine + Guanine in the cytosol. tRNA-guanine:queuine tRNA-ribosyltransferase (EC 2.4.2.29), encoded by gvh:HMPREF9231_0066.
- ATP + H2CO3 + Holo-[carboxylase] <=> Carboxybiotin-carboxyl-carrier protein + ADP + Phosphate + H+ in the cytosol. biotin carboxylase (EC 6.3.4.14), encoded by gva:HMPREF0424_1199.
- N-Acetylmuramoyl-Ala + H2O <=> N-Acetyl-D-muramoate + L-Alanine in the cytosol. N-Acetylmuramoyl-Ala amidohydrolase (EC 3.5.1.28), encoded by roc:HF520_02550 or lagl:BEN83_03485.
- L-met-L-ala + H2O <=> L-Alanine + L-Methionine in the cytosol. aminopeptidase (met-ala), no gene assigned.
- L-ala-L-his + H2O <=> L-Histidine + L-Alanine in the cytosol. aminopeptidase (ala-his), no gene assigned.
- L-ala-L-gln + H2O <=> L-Alanine + L-Glutamine in the cytosol. aminopeptidase (ala-gln), no gene assigned.
- L-ala-L-leu + H2O <=> L-Alanine + L-Leucine in the cytosol. aminopeptidase (ala-leu), no gene assigned.
- Pyruvate + Ornithine <=> L-Alanine + L-Glutamate5-semialdehyde in the cytosol. Ornithine Ketoacid Aminotransferase (EC 2.6.1.13), no gene assigned.
- 10 2-Oxoglutarate + 10 L-Glutamine + 20 H+ + 7 Reducedferredoxin <=> 20 L-Glutamate + 7 Oxidizedferredoxin in the cytosol. L Glutamate Ferredoxin Oxidoreductase Transaminating, no gene assigned.
- 3 H2O + Selenide + 6 Oxidizedferredoxin <=> 7 H+ + Selenite + 6 Reducedferredoxin in the cytosol. Hydrogen-sulfide:ferredoxin oxidoreductase (EC 1.8.7.1), no gene assigned.
- 3 H2O + 3 NADPH + Selenide <=> 3 NADP + 10 H+ + Selenite in the cytosol. Hydrogen selenide:NADP+ oxidoreductase (EC 1.8.1.2), no gene assigned.
- Adenylylselenate + ATP <=> 3'-Phosphoadenylylselenate + ADP + H+ in the cytosol. ATP:adenylylsulfate 3'-phosphotransferase (EC 2.7.1.25), encoded by azt:TSH58p_03810 or rpe:RPE_1761 or pmob:HG718_01310 or abq:ABAZ39_06030 or pcay:FRD00_13355.
- H2O + ATP + Selenomethionine <=> Se-Adenosylselenomethionine + Phosphate + PPi + H+ in the cytosol. Atp:L-Selenomethione S-Adenosyltransferase (EC 2.5.1.6), encoded by gvg:HMPREF0421_20762.
- tRNA with a 3' cytidine + CTP <=> tRNA with a 3' CC + PPi + H+ in the cytosol. CTP:tRNA cytidylyltransferase (EC 2.7.7.72), encoded by pwo:UX70_C0001G1001.
- tRNA with a 3' CC + ATP <=> tRNA with a 3' CCA end + PPi + H+ in the cytosol. ATP:tRNA adenylyltransferase (EC 2.7.7.72), encoded by pwo:UX70_C0001G1001.
- NADP + 6-O-phosphonato-alpha-D-glucopyranose <=> NADPH + H+ + 6-phospho-D-glucono-1-5-lactone in the cytosol. Glucose 6-Phosphate Dehydrogenase (G6P-A) (EC 1.1.1.49), encoded by gva:HMPREF0424_0185.
- Starch <=> Dextrin in the cytosol. Alpha-Amylase, Amy3, Putative / 1,4-Alpha-D-Glucan Glucanohydrolase, Putative (EC 3.2.1.1), encoded by gva:HMPREF0424_0609 or gva:HMPREF0424_1294 or lfb:C1X05_08485.
- UDP-L-arabinofuranose <=> UDP-L-arabinose in the cytosol. Os03g0599800 protein (EC 5.4.99.30), encoded by agv:OJF2_40660 or gva:HMPREF0424_1179.
- 14 Farnesylfarnesylgeraniol + 37 1-4-Dihydroxy-2-naphthoate <=> 47 2dmmq7 + 27 CO2 + 14 PPi + 135 H+ in the cytosol. R05617_c, encoded by gva:HMPREF0424_0615.
- N-Acetyl-D-hexosamine + ATP <=> 2-acetamido-2-deoxy-1-O-phosphonato-alpha-D-glucopyranose + ADP + H+ in the cytosol. ATP:N-acetyl-D-hexosamine 1-phosphotransferase (EC 2.7.1.162), encoded by bbf:BBB_0978.
- ATP + N-Acetyl-beta-D-glucosamine <=> ADP + H+ + 2-acetamido-2-deoxy-1-O-phosphonato-alpha-D-glucopyranose in the cytosol. ATP:N-acetyl-D-glucosamine 1-phosphotransferase (EC 2.7.1.162), encoded by mro:MROS_1678.
- dTDPglucose <=> dTDP-galactose in the cytosol. dTDPglucose 4-epimerase (EC 5.1.3.2), encoded by gvg:HMPREF0421_21174.
- ATP + D-Fructose <=> ADP + H+ + D-fructose-6-phosphate in the cytosol. Fructokinase (EC 2.7.1.1, 2.7.1.4), encoded by gvh:HMPREF9231_0350.
- Monocarboxylic acid amide + H2O <=> Carboxylic acid + NH3 in the cytosol. Monocarboxylic acid amide amidohydrolase (EC 3.5.1.4), encoded by lagg:B0E33_10030.
- Cyanoglycoside + H2O <=> Cyanohydrin + D-Glucose in the cytosol. Cyanoglycoside glucohydrolase (EC 3.2.1.21), encoded by now:GBF35_11770.
- D-Glucose + Galactose => LACT + H2O in the cytosol. B-Galactosidase (EC 3.2.1.108, 3.2.1.23), encoded by bbf:BBB_0459 or bbp:BBPR_0482 or stv:V470_03170.
- CDP-1,2-dihexadecanoylglycerol + H2O <=> 1,2-dihexadecanoyl-sn-glycerol 3-phosphate + CMP + H+ in the cytosol. CDP-Diacylglycerol pyrophostatase (n-C16:0) (EC 3.6.1.26), no gene assigned.
- Palmitoyl-CoA + 1-hexadecanoyl-sn-glycerol 3-phosphate <=> CoA + 1,2-dihexadecanoyl-sn-glycerol 3-phosphate in the cytosol. palmitoyl-1-acylglycerol-3-phosphate O-acyltransferase (EC 2.3.1.51), no gene assigned.
- 1,2-Diacyl-sn-glycerol dihexadecanoyl + ATP <=> ADP + 1,2-dihexadecanoyl-sn-glycerol 3-phosphate in the cytosol. diacylglycerol kinase (n-C16:0) (EC 2.7.1.107), no gene assigned.
- H2O + CoA => Adenosine 3-5-bisphosphate + 2 H+ + Phosphopantetheine in the cytosol. acyl carrier protein synthase, mitochondrial, no gene assigned.
- Adenosine 3-5-bisphosphate + H2O => Phosphate + AMP in the cytosol. 3'(2'),5'-BISPHOSPHATE-NUCLEOTIDASE-RXN (EC 3.1.3.7), encoded by dal:Dalk_2742 or kst:KSMBR1_2007 or gvg:HMPREF0421_20492.
- H+ + Glycerol-3-phosphate + Palmitoyl-CoA <=> 1-hexadecanoyl-sn-glycerol 3-phosphate + CoA in the cytosol. Glycerol-3-Phosphate: Acyl-Coa Acyltransferase (16:0) (EC 2.3.1.15), no gene assigned.
- fructoselysine + ATP <=> fructoselysine Phosphate + ADP in the cytosol. Fructoselysine Kinase, no gene assigned.
- fructoselysine Phosphate + H2O <=> L-Lysine + H+ + D-glucose-6-phosphate in the cytosol. Fructoselysine phosphate deglycase, no gene assigned.
- 1,2-Diacyl-sn-glycerol ditetradecanoyl + UDP-glucose <=> Monoglucosyl-1,2 dimyristoylglycerol + UDP in the cytosol. myristoyl-UDP-glucosyltransferase (monoglucosyl), no gene assigned.
- UDP-glucose + Monoglucosyl-1,2 dimyristoylglycerol <=> Diglucosyl-1,2 dimyristoylglycerol + UDP in the cytosol. myristoyl-UDP-glucosyltransferase (diglucosyl), no gene assigned.
- 0.005 Phosphatidylglycerophosphate ditetradecanoyl + 0.005 Phosphatidylglycerophosphate dihexadecanoyl + 0.005 Phosphatidylglycerol dioctadecanoyl + 0.005 Diglucosyl-1,2 dipalmitoylglycerol + 0.005 Diglucosyl-1,2 dimyristoylglycerol + 0.005 Monoglucosyl-1,2 dipalmitoylglycerol + 0.005 Monoglucosyl-1,2 dimyristoylglycerol => Lipid in the cytosol. Lipid composition, no gene assigned.
- 3 O2 + 6 H+ + ProtoporphyrinogenIX <=> 6 H2O + Protoporphyrin in the cytosol. Protoporphyrinogen oxidase (EC 1.3.3.4), no gene assigned.
- ProtoporphyrinogenIX <=> 6 H+ + Protoporphyrin in the cytosol. protoporphyrinogen oxidase anaerobic, no gene assigned.
- N-Acetyl-beta-D-mannosaminyl-1,4-N-acetyl-D- glucosaminyldiphosphoundecaprenol + CDPglycerol => Teichoic acid + CMP in the cytosol. Teichoic acid biosynthesis, no gene assigned.
- 1.5 generic peptidoglycan (mass) + 0.05 Teichoic acid => Cell Wall polymer in the cytosol. Gram positive cell wall biosynthesis, no gene assigned.
- Myristoyl-CoA + NADPH + O2 + 2 H+ <=> Tetradecenoyl-CoA + 2 H2O + NADP in the cytosol. Myristicoyl-CoA desaturase (n-C14:0CoA -> n-C14:1CoA), no gene assigned.
- 6 H2O + 6 NAD + 5 O2 + 6 CoA + Tetradecenoyl-CoA <=> 6 NADH + 7 Acetyl-CoA + 5 H2O2 + 7 H+ in the cytosol. Fatty acid oxidation (double bond on odd num. carbon), peroxisomal, no gene assigned.
- Lignoceroyl-CoA + 3 H2O + 3 NAD + 3 O2 + 3 CoA <=> 3 NADH + 3 Acetyl-CoA + 3 H2O2 + 3 H+ + strcoa in the cytosol. fatty acid oxidation (tetradecansoyl-CoA), peroxisomal, no gene assigned.
- Acetyl-CoA + Glycine + H2 => CoA + L-Threonine in the cytosol. Threonine dehydrogenase, no gene assigned.
- 0.005 BIOT + 0.005 PAN + 0.005 Pyridoxol + 0.005 Folate + 0.005 Nicotinamide + 0.005 ABEE + 0.005 Riboflavin + 0.005 Thiamin + 0.005 Co2+ + 0.005 Mn2+ + 0.005 Mg + 0.005 Na+ + 0.005 Ca2+ + 0.005 Fe2+ + 0.005 K+ + 0.005 Cl- + 0.005 Acetyl-CoA + 0.0005 CoA + 0.0005 FAD + 0.005 NAD + 0.005 NADH + 0.005 NADP + 0.005 NADPH + 0.005 ATP + 0.005 ADP + 0.5 Phosphate + 0.005 PPi + 0.005 GTP + 0.005 GDP => Cofactor Pool in the cytosol. Cofactor Pool, no gene assigned.
- strcoa + 1-octadecanoyl-sn-glycerol 3-phosphate + H+ <=> CoA + 1,2-dioctadecanoyl-sn-glycerol 3-phosphate in the cytosol. stearoyl-1-acylglycerol-3-phosphate O-acyltransferase (EC 2.3.1.51), no gene assigned.
- cardiolipin tetraoctadecanoyl + H2O <=> 1,2-dioctadecanoyl-sn-glycerol 3-phosphate + Phosphatidylglycerol dioctadecanoyl in the cytosol. cardiolipin hydrolase (periplasm, n-C18:0), no gene assigned.
- 2 Phosphatidylglycerol dioctadecanoyl <=> Glycerol + cardiolipin tetraoctadecanoyl in the cytosol. cardiolipin synthase (periplasmic, n-C18:0), no gene assigned.
- DIHYDRO-SPHINGOSINE + ATP <=> Sphinganine 1-phosphate + ADP + H+ in the cytosol. SPHINGANINE-KINASE-RXN (EC 2.7.1.91), no gene assigned.
- CTP + 6-O-phosphonato-beta-D-fructofuranose <=> 1,6-di-O-phosphonato-beta-D-fructofuranose + H+ + CDP in the cytosol. CTP:D-fructose-6-phosphate 1-phosphotransferase (EC 2.7.1.11), no gene assigned.
- UTP + Sedoheptulose7-phosphate <=> UDP + H+ + Sedoheptulose 1,7-bisphosphate in the cytosol. UTP:Sedoheptulose 7-phosphate 1-phosphotransferase (EC 2.7.1.11), no gene assigned.
- dATP + 0.5 dCTP + TTP + 0.5 dGTP + 4 ATP + H2O => DNA replication + 4 ADP + 4 Phosphate + PPi in the cytosol. DNA replication, no gene assigned.
- Dethiobiotin + H2O + ATP + 2 NAD + H2S => 2 NADH + PPi + AMP + 3 H+ + BIOT in the cytosol. Biotin synthase, no gene assigned.
- ADP + GTP + H+ <=> H2O + Phosphate + AppppA in the cytosol. 5',5'''-P-1,P-4-tetraphosphate phosphorylase, no gene assigned.
- tetracosanoate + ATP + CoA => Lignoceroyl-CoA + PPi + AMP + H+ in the cytosol. fatty-acid--CoA ligase (n-C24:0), peroxisomal, no gene assigned.
- H2O + 1.5 O2 + Phosphate + Pyruvate + H+ <=> CO2 + 2 H2O2 + Acetylphosphate in the cytosol. Pyruvate Oxidase (2), no gene assigned.
- Isopentenyldiphosphate + Farnesylfarnesylgeraniol => Solanesyl diphosphate + PPi + H+ in the cytosol. (E)-Octaprenyl-Diphosphate:Isopentenyl-Diphosphate Octaprenyltranstransferase (EC 2.5.1.-, 2.5.1.84, 2.5.1.85), no gene assigned.
- Isopentenyldiphosphate + Solanesyl diphosphate => PPi + H+ + (2E,6E,10E,14E,18E,22E,26E,30E,34E)-3,7,11,15,19,23,27,31,35,39-decamethyltetraconta-2,6,10,14,18,22,26,30,34,38-decaen-1-yl diphosphate in the cytosol. OPPSYN-RXN (EC 2.5.1.-), no gene assigned.
- (2E,6E,10E,14E,18E,22E,26E,30E,34E)-3,7,11,15,19,23,27,31,35,39-decamethyltetraconta-2,6,10,14,18,22,26,30,34,38-decaen-1-yl diphosphate + Isopentenyldiphosphate => PPi + H+ + Bactoprenyl diphosphate in the cytosol. undecaprenyl-diphosphate synthase, no gene assigned.
- (E,E,E,E,E,E,E,Z,Z) Decaprenyl diphosphate + Isopentenyldiphosphate <=> PPi + H+ + Bactoprenyl diphosphate in the cytosol. undecaprenyl-diphosphate synthase, no gene assigned.
- L-Prolinylglycine + H2O => Glycine + 2 H+ + L-Proline in the cytosol. aminopeptidase (pro-gly) (EC 3.4.11.2), no gene assigned.
- H+ + 5 PRPP + 3 Quinolinate => 6 PPi + 13 CO + 3 Nicotinate ribonucleotide in the cytosol. Nicotinate Nucleotide Pyrophosphate Phosphoribosyltransferase Carboxylating, no gene assigned.
- 0.5 CTP + 0.5 UTP + 2 ATP + 0.5 GTP + H2O => RNA transcription + 2 ADP + 2 Phosphate + PPi in the cytosol. RNA transcription, no gene assigned.
- 7 Isopentenyldiphosphate + Farnesyldiphosphate <=> (E,E,E,E,E,E,E,Z,Z) Decaprenyl diphosphate + 7 PPi + 7 H+ in the cytosol. Decaprenyl diphosphate synthase, no gene assigned.
- ATP + NH3 + L-Aspartate => L-Asparagine + ADP + Phosphate + H+ in the cytosol. L-Aspartate:ammonia ligase (ADP-forming) (EC 6.3.1.4), no gene assigned.
- L-alanine-D-glutamate-meso-2,6-diaminoheptanedioate-D-alanine + ATP + UDP-MurNAc <=> UDP-N-acetylmuramoyl-L-alanyl-D-gamma-glutamyl-meso-2,6-diaminopimelate-D-alanine + ADP + Phosphate + H+ in the cytosol. UDP-N-acetylmuramate:L-alanyl-gamma-D-glutamyl-meso-diaminopimelate-D-alanine ligase, no gene assigned.
- UDP-N-acetylmuramoyl-L-alanyl-D-gamma-glutamyl-meso-2,6-diaminopimelate-D-alanine + H2O <=> D-Alanine + UDP-N-acetylmuramoyl-L-alanyl-D-gamma-glutamyl-meso-2-6-diaminopimelate in the cytosol. UDP-N-acetylmuramoyl-L-alanyl-D-gamma-glutamyl-meso-2,6-diaminopimelate-D-alanine L,D-carboxypeptidase, no gene assigned.
- Glycerol-3-phosphate + Myristoyl-CoA <=> 1-tetradecanoyl-sn-glycerol 3-phosphate + CoA in the cytosol. myristoyl-glycerol-3-phosphate O-acyltransferase (EC 2.3.1.15), no gene assigned.
- H+ + Myristoyl-CoA + 1-tetradecanoyl-sn-glycerol 3-phosphate <=> CoA + 1,2-ditetradecanoyl-sn-glycerol 3-phosphate in the cytosol. myristoyl-1-acylglycerol-3-phosphate O-acyltransferase (EC 2.3.1.51), no gene assigned.
- ATP + 1,2-Diacyl-sn-glycerol ditetradecanoyl <=> 1,2-ditetradecanoyl-sn-glycerol 3-phosphate + ADP in the cytosol. diacylglycerol kinase (n-C14:0) (EC 2.7.1.107), no gene assigned.
- CDP-1,2-ditetradecanoylglycerol + H2O <=> CMP + H+ + 1,2-ditetradecanoyl-sn-glycerol 3-phosphate in the cytosol. CDP-Diacylglycerol pyrophostatase (n-C14:0) (EC 3.6.1.26), no gene assigned.
- Undecaprenyl-diphospho-N-acetylmuramoyl-(N-acetylglucosamine)-L-alanyl-gamma-D-glutamyl-L-lysyl-D-alanyl-D-alanine + Undecaprenyl-diphospho-N-acetylmuramoyl--N-acetylglucosamine-L-ala-D-glu-meso-2-6-diaminopimeloyl-D-ala-D-ala + 4 ATP + H2O => generic peptidoglycan (mass) + Bactoprenyl diphosphate + 0.5 D-Alanine + 4 ADP + 4 Phosphate in the cytosol. Peptidoglycan synthesis, no gene assigned.
- 2 K+ [extracellular] + H2O [extracellular] + ATP [cytosol] + 3 Na+ [extracellular] <=> 2 K+ [cytosol] + ADP [cytosol] + Phosphate [cytosol] + H+ [cytosol] + 3 Na+ [cytosol]. Sodium Pump (EC 3.6.3.9, 7.2.2.l), no gene assigned.
- NAD + DIHYDRO-SPHINGOSINE <=> NADH + H+ + 3-Dehydrosphinganine in the cytosol. RXN-12641 (EC 1.1.1.-), no gene assigned.
- 40 H2O + 40 ATP + N2 + 12 Reduced-ferredoxins <=> 40 ADP + 40 Phosphate + 2 NH3 + 26 H+ + 3 H2 + 12 Oxidized-ferredoxins in the cytosol. rxn41598_c (EC 1.18.6.2), no gene assigned.
- Glycerol-3-phosphate + CDP-1,2-dihexadecanoylglycerol <=> CMP + Phosphatidylglycerophosphate dihexadecanoyl in the cytosol. Phosphatidylglycerol synthase (n-C16:0) (EC 2.7.8.5), no gene assigned.
- NH3 + ribose-5-phosphate + Glyceraldehyde3-phosphate => 4 H2O + Phosphate + Pyridoxal phosphate + H+ in the cytosol. Pyridoxal 5'-Phosphate Synthase (Glutamine Hydrolyzing) (EC 4.3.3.6), no gene assigned.
- CDP-1,2-ditetradecanoylglycerol + Glycerol-3-phosphate <=> CMP + Phosphatidylglycerophosphate ditetradecanoyl in the cytosol. Phosphatidylglycerol synthase (n-C14:0) (EC 2.7.8.5), no gene assigned.
- UDP-glucose + 1,2-Diacyl-sn-glycerol dihexadecanoyl <=> UDP + Monoglucosyl-1,2 dipalmitoylglycerol in the cytosol. palmitoyl-UDP-glucosyltransferase (monoglucosyl), no gene assigned.
- Monoglucosyl-1,2 dipalmitoylglycerol + UDP-glucose <=> Diglucosyl-1,2 dipalmitoylglycerol + UDP in the cytosol. palmitoyl-UDP-glucosyltransferase (diglucosyl), no gene assigned.